One subsystem of AGORA 1.03 Aeromonas caviae Ae398, a genome-scale metabolic model of Aeromonas caviae Ae398: 28 reactions and 26 genes.

1. oxidoreductase
   2-Octaprenyl-3-methyl-6-methoxy-1,4-benzoquinone + NADPH + O2 → H2O + NADP+ + 2-Octaprenyl-3-methyl-5-hydroxy-6-methoxy-1,4-benzoquinone  (cytosol)
   Genes: g.3542.peg.2477 or g.3542.peg.403

2. 3-demethylubiquinone-9 3-o-methyltransferase
   S-Adenosyl-L-methionine + 2-Octaprenyl-3-methyl-5-hydroxy-6-methoxy-1,4-benzoquinone ⇌ S-Adenosyl-L-homocysteine + Ubiquinone-8  (cytosol)
   Genes: g.3542.peg.1642

3. S-adenosylmethione:2-demthylmenaquinone methyltransferase (menaquinone 8)
   2-Demethylmenaquinone 8 + S-Adenosyl-L-methionine ⇌ S-Adenosyl-L-homocysteine + H+ + Menaquinone 8  (cytosol)
   Genes: g.3542.peg.900

4. 2-heptaprenyl-1,4-naphthoquinone methyltransferase (EC 2.1.1.163)
   S-Adenosyl-L-methionine + Demethylphylloquinone ⇌ S-Adenosyl-L-homocysteine + H+ + phylloquinone  (cytosol)
   Genes: g.3542.peg.900

5. S-adenosylmethione:2-demthylmenaquinole methyltransferase (menaquinone 8), EC 2.1.1.163
   2-Demethylmenaquinol 8 + S-Adenosyl-L-methionine → S-Adenosyl-L-homocysteine + H+ + Menaquinol 8  (cytosol)
   Genes: 878320.4.peg.119

6. Chorismate pyruvate lyase, EC 4.1.3.40
   chorismate → 4-hydroxybenzoate + pyruvate  (cytosol)
   Genes: 878320.4.peg.201

7. Hydroxybenzoate octaprenyltransferase, EC 2.5.1.39
   4-hydroxybenzoate + all-trans-Octaprenyl diphosphate → 3-Octaprenyl-4-hydroxybenzoate + Diphosphate  (cytosol)
   Genes: 878320.4.peg.202

8. Octaprenyl-hydroxybenzoate decarboxylase, EC 4.1.1.98
   3-Octaprenyl-4-hydroxybenzoate + H+ → 2-Octaprenylphenol + CO2  (cytosol)
   Genes: 878320.4.peg.3455

9. R04987
   2-Octaprenylphenol + H+ + NADPH + O2 → 2-Octaprenyl-6-hydroxyphenol + H2O + NADP+  (cytosol)
   Genes: g.3542.peg.778

10. 2-octaprenyl-6-hydroxyphenol methylase, EC 2.1.1.222
   2-Octaprenyl-6-hydroxyphenol + S-Adenosyl-L-methionine → 2-Octaprenyl-6-methoxyphenol + S-Adenosyl-L-homocysteine + H+  (cytosol)
   Genes: 878320.4.peg.2646

11. 2-octaprenyl-6-methoxyphenol hydroxylase
   2-Octaprenyl-6-methoxyphenol + O2 → 2-Octaprenyl-6-methoxy-1,4-benzoquinone + H2O  (cytosol)
   Genes: g.3542.peg.2534

12. 2-octaprenyl-6-methoxyphenol hydroxylase
   2-Octaprenyl-6-methoxyphenol + 0.5 O2 → 2-Octaprenyl-6-methoxy-1,4-benzoquinol  (cytosol)
   Genes: 878320.4.peg.2926

13. 2-Octaprenyl-6-methoxy-benzoquinol methylase, EC 2.1.1.201
   2-Octaprenyl-6-methoxy-1,4-benzoquinol + S-Adenosyl-L-methionine → 2-Octaprenyl-3-methyl-6-methoxy- 1,4-benzoquinol + S-Adenosyl-L-homocysteine + H+  (cytosol)
   Genes: 878320.4.peg.119

14. 2-Octaprenyl-3-methyl-6-methoxy-1,4-benzoquinol hydroxylase
   2-Octaprenyl-3-methyl-6-methoxy- 1,4-benzoquinol + 0.5 O2 → 2-Octaprenyl-3-methyl-5-hydroxy-6-methoxy-1,4-benzoquinol  (cytosol)
   Genes: 878320.4.peg.1576 or 878320.4.peg.2925

15. 3-Dimethylubiquinonol 3-methyltransferase, EC 2.1.1.64
   2-Octaprenyl-3-methyl-5-hydroxy-6-methoxy-1,4-benzoquinol + S-Adenosyl-L-methionine → S-Adenosyl-L-homocysteine + H+ + Ubiquinol-8  (cytosol)
   Genes: 878320.4.peg.2646

16. 2-Octaprenyl-3-methyl-6-methoxy-1,4-benzoquinol hydroxylase (anaerobic)
   2-Octaprenyl-3-methyl-6-methoxy- 1,4-benzoquinol + 2 ATP + 3 H2O + NAD+ → 2-Octaprenyl-3-methyl-5-hydroxy-6-methoxy-1,4-benzoquinol + 2 ADP + 3 H+ + NADH + 2 phosphate  (cytosol)

17. 2-octaprenyl-6-methoxyphenol hydroxylase (anaerobic)
   2-Octaprenyl-6-methoxyphenol + 2 ATP + 3 H2O + NAD+ → 2-Octaprenyl-6-methoxy-1,4-benzoquinol + 2 ADP + 3 H+ + NADH + 2 phosphate  (cytosol)

18. 2-Octaprenylphenol hydroxylase
   2-Octaprenylphenol + 0.5 O2 → 2-Octaprenyl-6-hydroxyphenol  (cytosol)
   Genes: 878320.4.peg.121

19. 2-Octaprenylphenol hydroxylase (anaerobic)
   2-Octaprenylphenol + 2 ATP + 3 H2O + NAD+ → 2-Octaprenyl-6-hydroxyphenol + 2 ADP + 3 H+ + NADH + 2 phosphate  (cytosol)

20. isochorismate synthase, EC 5.4.4.2
   chorismate ⇌ Isochorismate  (cytosol)
   Genes: 878320.4.peg.2240 or 878320.4.peg.517

21. 2-succinyl-5-enolpyruvyl-6-hydroxy-3-cyclohexene-1-carboxylic-acid synthase
   2-Oxoglutarate + H+ + Isochorismate → 2-Succinyl-5-enolpyruvyl-6-hydroxy-3-cyclohexene-1-carboxylate + CO2  (cytosol)
   Genes: 878320.4.peg.516

22. 2-succinyl-6-hydroxy-2,4-cyclohexadiene-1-carboxylate synthase, EC 4.2.99.20
   2-Succinyl-5-enolpyruvyl-6-hydroxy-3-cyclohexene-1-carboxylate → 2-Succinyl-6-hydroxy-2,4-cyclohexadiene-1-carboxylate + pyruvate  (cytosol)
   Genes: 878320.4.peg.515

23. O-succinylbenzoate-CoA synthase, EC 4.2.1.113
   2-Succinyl-6-hydroxy-2,4-cyclohexadiene-1-carboxylate → H2O + o-Succinylbenzoate  (cytosol)
   Genes: 878320.4.peg.513

24. o-succinylbenzoate-CoA ligase, EC 6.2.1.26
   ATP + CoA + o-Succinylbenzoate → AMP + Diphosphate + O-Succinylbenzoyl-CoA  (cytosol)
   Genes: 878320.4.peg.512

25. 1,4-dihydroxy-2-naphthoyl-CoA synthase
   H+ + O-Succinylbenzoyl-CoA → 1,4-Dihydroxy-2-naphthoyl-CoA + H2O  (cytosol)
   Genes: 878320.4.peg.514

26. 1,4-dihydroxy-2-naphthoyl-CoA hydrolase
   1,4-Dihydroxy-2-naphthoyl-CoA + H2O → CoA + 1,4-Dihydroxy-2-naphthoate + H+  (cytosol)
   Genes: 878320.4.peg.2947

27. 1,4-dihydroxy-2-naphthoate octaprenyltransferase
   1,4-Dihydroxy-2-naphthoate + all-trans-Octaprenyl diphosphate → 2-Demethylmenaquinone 8 + CO2 + H+ + Diphosphate  (cytosol)
   Genes: 878320.4.peg.519

28. naphthoate synthase, EC 4.1.3.36
   O-Succinylbenzoyl-CoA → CoA + 1,4-Dihydroxy-2-naphthoate  (cytosol)
   Genes: g.3542.peg.3040 or g.3542.peg.1252

Genes: g.3542.peg.2477, g.3542.peg.403, g.3542.peg.2534, 878320.4.peg.119, g.3542.peg.900, 878320.4.peg.201, 878320.4.peg.519, 878320.4.peg.514, 878320.4.peg.2646, g.3542.peg.1642, 878320.4.peg.202, 878320.4.peg.2240, 878320.4.peg.517, 878320.4.peg.2947, g.3542.peg.778, g.3542.peg.3040, g.3542.peg.1252, 878320.4.peg.1576, 878320.4.peg.2925, 878320.4.peg.2926, 878320.4.peg.3455, 878320.4.peg.121, 878320.4.peg.516, 878320.4.peg.515, 878320.4.peg.512, 878320.4.peg.513

Subsystem: Ubiquinone and other terpenoid-quinone biosynthesis